Cardiolipin Biosynthesis CL(i-13:0/15:0/17:0/a-17:0) (SMP0311815)

Organism: Mus musculus
Category: Metabolite Pathway / Metabolic

Description:
Cardiolipin (CL) is an important component of the inner mitochondrial membrane where it constitutes about 20% of the total lipid composition. It is essential for the optimal function of numerous enzymes that are involved in mitochondrial energy metabolism (Wikipedia). Cardiolipin biosynthesis occurs mainly in the mitochondria, but there also exists an alternative synthesis route for CDP-diacylglycerol that takes place in the endoplasmic reticulum. This second route may supplement this pathway. All membrane-localized enzymes are coloured dark green in the image. First, dihydroxyacetone phosphate (or glycerone phosphate) from glycolysis is used by the cytosolic enzyme glycerol-3-phosphate dehydrogenase [NAD(+)] to synthesize sn-glycerol 3-phosphate. Second, the mitochondrial outer membrane enzyme glycerol-3-phosphate acyltransferase esterifies an acyl-group to the sn-1 position of sn-glycerol 3-phosphate to form 1-acyl-sn-glycerol 3-phosphate (lysophosphatidic acid or LPA). Third, the enzyme 1-acyl-sn-glycerol-3-phosphate acyltransferase converts LPA into phosphatidic acid (PA or 1,2-diacyl-sn-glycerol 3-phosphate) by esterifying an acyl-group to the sn-2 position of the glycerol backbone. PA is then transferred to the inner mitochondrial membrane to continue cardiolipin synthesis. Fourth, magnesium-dependent phosphatidate cytidylyltransferase catalyzes the conversion of PA into CDP-diacylglycerol. Fifth, CDP-diacylglycerol--glycerol-3-phosphate 3-phosphatidyltransferase synthesizes phosphatidylglycerophosphate (PGP). Sixth, phosphatidylglycerophosphatase and protein-tyrosine phosphatase dephosphorylates PGP to form phosphatidylglycerol (PG). Last, cardiolipin synthase catalyzes the synthesis of cardiolipin by transferring a phosphatidyl group from a second CDP-diacylglycerol to PG. It requires a divalent metal cation cofactor.

Reactions among these elements:
1. Dihydroxyacetone phosphate + NADH => Glycerol 3-phosphate + NAD; catalysed by Glycerol-3-phosphate dehydrogenase [NAD(+)], cytoplasmic (Gpd1)
2. Isotridecanoyl-CoA + Glycerol 3-phosphate => Coenzyme A + LysoPA(i-13:0/0:0); catalysed by Glycerol-3-phosphate acyltransferase

Proteins:
Glycerol-3-phosphate dehydrogenase [NAD(+)], cytoplasmic (Gpd1, P13707); Glycerol-3-phosphate dehydrogenase [NAD(+)], cytoplasmic (Gpd1, Q5DTS5); 1-Acyl-sn-glycerol-3-phosphate acyltransferase epsilon (Agpat5, Q9D1E8); 1-acyl-sn-glycerol-3-phosphate acyltransferase epsilon (Agpat5, Q8CGN6); Phosphatidate cytidylyltransferase 2 (Cds2, Q99L43); Phosphatidate cytidylyltransferase 2 (Cds2, Q6NSU1); CDP-diacylglycerol--glycerol-3-phosphate 3-phosphatidyltransferase, mitochondrial (Pgs1, Q8BHF7); CDP-diacylglycerol--glycerol-3-phosphate 3-phosphatidyltransferase, mitochondrial (Pgs1, Q8R4R7); Phosphatidylglycerophosphatase and protein-tyrosine phosphatase 1 (Ptpmt1, Q66GT5); Phosphatidylglycerophosphatase and protein-tyrosine phosphatase 1 (Ptpmt1, Q9D622); Glycerol-3-phosphate acyltransferase; Cardiolipin synthase

Genes in the diagram:
Gpam, Crls1

Metabolites:
Coenzyme A; Cytidine monophosphate; Cytidine triphosphate; Dihydroxyacetone phosphate; Glycerol 3-phosphate; Hydrogen Ion; Isotridecanoyl-CoA; LysoPA(i-13:0/0:0); NAD; NADH; Pentadecanoyl-CoA; PG(16:0/16:0); Phosphate; Pyrophosphate; Water

References:
PMID 3027100, PMID 3755721, PMID 3015943, PMID 1721057, PMID 16682971, PMID 16141072